Tryptophan metabolism in Varibaculum cambriense DSM 15806
Subsystem of AGORA 1.03 Varibaculum cambriense DSM 15806, a genome-scale metabolic model of Varibaculum cambriense DSM 15806. It holds 4 reactions and 2 genes.

- 1-(2-Carboxyphenylamino)-1-deoxy-D-ribulose 5-phosphate + proton → C-(3-Indolyl)-glycerol 3-phosphate + carbon dioxide + Water in the cytosol. indole-3-glycerol-phosphate synthase (EC 4.1.1.48), encoded by g.207318.CDS.798.
- C-(3-Indolyl)-glycerol 3-phosphate + L-serine → Glyceraldehyde 3-phosphate + Water + L-tryptophan in the cytosol. tryptophan synthase (indoleglycerol phosphate) (EC 4.2.1.20), encoded by g.207318.CDS.582.
- C-(3-Indolyl)-glycerol 3-phosphate → Glyceraldehyde 3-phosphate + Indole in the cytosol. tryptophan synthase (indoleglycerol phosphate) (EC 4.1.2.8, 4.2.1.20), encoded by g.207318.CDS.582.
- Indole + L-serine → Water + L-tryptophan in the cytosol. tryptophan synthase (indole) (EC 4.2.1.122, 4.2.1.20), encoded by g.207318.CDS.582.